AGORA2 Citrobacter sp L17: Citric acid cycle
Organism: Citrobacter sp L17
24 reactions and 28 genes.

reaction | equation | compartment | EC | gene rule | PMID
succinate dehyrdogenase | FADH2 + Ubiquinone-8 ⇌ FAD + Ubiquinol-8 | cytosol | 1.3.99.1 | ((B397_RS01070 or B397_RS21315) and (B397_RS21320 or B397_RS01075)) or B397_RS21305 or B397_RS21310 | -
3-Carboxy-1-hydroxypropyl-ThPP:lipoamide | 3-Carboxy-1-hydroxypropyl-ThPP + lipoamide ⇌ S-Succinyldihydrolipoamide + Thiamine diphosphate | cytosol | 1.2.4.2 | B397_RS21325 | -
2-oxoglutarate dehydrogenase | 2-Oxoglutarate + H+ + Thiamine diphosphate → 3-Carboxy-1-hydroxypropyl-ThPP + CO2 | cytosol | 1.2.4.2 | B397_RS21325 | -
aconitase (half-reaction A, Citrate hydro-lyase) | Citrate ⇌ cis-Aconitate + H2O | cytosol | 4.2.1.3 | B397_RS19625 or (B397_RS17665 and B397_RS17665) | -
aconitase (half-reaction B, Isocitrate hydro-lyase) | cis-Aconitate + H2O ⇌ Isocitrate | cytosol | 4.2.1.3 | B397_RS19625 or (B397_RS17665 and B397_RS17665) | -
Isocitrate Dehydrogenase (NADP) | Isocitrate + NADP+ → 2-Oxoglutarate + CO2 + NADPH | cytosol | 1.1.1.42 | - | -
Isocitrate lyase | Isocitrate → glyoxylate + Succinate | cytosol | 4.1.3.1 | B397_RS11050 | -
succinate dehydrogenase | FAD + Succinate ⇌ FADH2 + Fumarate | cytosol | 1.3.5.2 | B397_RS21305 or B397_RS21310 or (unknown gene and (B397_RS21315 or B397_RS01070) and (B397_RS21320 or B397_RS01075)) or B397_RS01085 or B397_RS01080 | -
fumarate reductase | Fumarate + Menaquinol 8 → Menaquinone 8 + Succinate | cytosol | 1.3.99.1 | (B397_RS01070 or B397_RS21315) or (B397_RS21310 and unknown gene and B397_RS21305 and unknown gene and B397_RS01085 and B397_RS01080) or ((B397_RS21315 or B397_RS01070) and (B397_RS01075 or B397_RS21320)) | -
Malate dehydrogenase (menaquinone 8 as acceptor) | L-malate + Menaquinone 8 → Menaquinol 8 + Oxaloacetate | cytosol | 1.1.5.4 | B397_RS10225 | -
citrate synthase | Acetyl-CoA + H2O + Oxaloacetate → Citrate + CoA + H+ | cytosol | 2.3.3.1, 2.3.3.16, 2.3.3.3 | - | -
Citrate Lyase | Citrate → Acetate + Oxaloacetate | cytosol | 4.1.3.6 | B397_RS20885 or B397_RS20880 or B397_RS20890 | -
Malate Dehydrogenase | L-malate + NAD+ ⇌ H+ + NADH + Oxaloacetate | cytosol | 1.1.1.299, 1.1.1.37 | B397_RS21760 or B397_RS03520 | -
Oxaloacetate synthase, reversible | Citrate + CoA + H+ ⇌ Acetyl-CoA + H2O + Oxaloacetate | cytosol | 2.3.3.1, 2.3.3.3, 4.1.3.7 | B397_RS21300 | -
phosphoenolpyruvate carboxykinase | ATP + Oxaloacetate → ADP + CO2 + Phosphoenolpyruvate | cytosol | 4.1.1.49 | B397_RS04910 | -
succinate dehydrogenase (irreversible) | Ubiquinone-8 + Succinate → Fumarate + Ubiquinol-8 | cytosol | 1.3.5.2 | (B397_RS01070 or B397_RS21315) or (B397_RS21305 and unknown gene and B397_RS01080 and B397_RS01085 and B397_RS21310 and unknown gene) or ((B397_RS01070 or B397_RS21315) and (B397_RS01075 or B397_RS21320)) | -
fumarate reductase | 2-Demethylmenaquinol 8 + Fumarate → 2-Demethylmenaquinone 8 + Succinate | cytosol | 1.3.99.1 | (B397_RS01070 or B397_RS21315) or (unknown gene and B397_RS21305 and B397_RS01080 and B397_RS01085 and B397_RS21310 and unknown gene) or ((B397_RS01070 or B397_RS21315) and (B397_RS01075 or B397_RS21320)) | -
succinyl-CoA synthetase (ADP-forming) | ATP + CoA + Succinate ⇌ ADP + phosphate + Succinyl-CoA | cytosol | 6.2.1.5 | B397_RS21335 and B397_RS21340 | -
succinyl-CoA:enzyme N6-(dihydrolipoyl)lysine S-succinyltransferase, irreversible | dihydrolipoamide + Succinyl-CoA → S-Succinyldihydrolipoamide + CoA | cytosol | - | B397_RS21330 | -
fumarate reductase | Fumarate + Ubiquinol-8 → Ubiquinone-8 + Succinate | cytosol | 1.3.99.1 | - | -
Fumarase | Fumarate + H2O ⇌ L-malate | cytosol | 4.2.1.2 | B397_RS06865 or B397_RS21365 or B397_RS11715 or B397_RS06870 | -
(S)-Malate:FAD oxidoreductase, irreversible | FAD + L-malate → FADH2 + Oxaloacetate | cytosol | - | B397_RS10225 | -
Malate dehydrogenase (ubiquinone 8 as acceptor) | L-malate + Ubiquinone-8 → Oxaloacetate + Ubiquinol-8 | cytosol | 1.1.5.4 | B397_RS10225 | -
malic enzyme (NAD) | L-malate + NAD+ → CO2 + NADH + Pyruvate | cytosol | 1.1.1.38 | B397_RS18485 | -

Genes: B397_RS21325, B397_RS19625, B397_RS17665, B397_RS20885, B397_RS20880, B397_RS20890, B397_RS01070, B397_RS21315, B397_RS21310, B397_RS21305, B397_RS01085, B397_RS01080, B397_RS01075, B397_RS21320, B397_RS06865, B397_RS21365, B397_RS11715, B397_RS06870, B397_RS11050, B397_RS10225, B397_RS21760, B397_RS03520, B397_RS18485, B397_RS21300, B397_RS04910, B397_RS21335, B397_RS21340, B397_RS21330